One subsystem of mutant_model (krotlkpt/lehre_ralf), a genome-scale metabolic model of Escherichia coli str. K-12 substr. MG1655: 18 reactions and 15 genes.
The model file names no subsystems; reactions are grouped by the subsystem or pathway that their identifiers have in BiGG, VMH, KEGG or MetaCyc, so a group may be only a fragment of its pathway.

reaction | equation | compartment | EC | gene rule | PMID
2 oxoglutarate reversible transport via symport | 2-Oxoglutarate [extracellular space] + H+ [extracellular space] <-> 2-Oxoglutarate [cytosol] + H+ [cytosol] | several | - | kgtP [b2587] | -
Phosphate reversible transport via symport | H+ [extracellular space] + Phosphate [extracellular space] <-> H+ [cytosol] + Phosphate [cytosol] | several | - | pitB [b2987] or pitA [b3493] | -
Acetaldehyde reversible transport | Acetaldehyde [extracellular space] <-> Acetaldehyde [cytosol] | several | - | none (spontaneous) | -
Acetate reversible transport via proton symport | Acetate [extracellular space] + H+ [extracellular space] <-> Acetate [cytosol] + H+ [cytosol] | several | - | - | -
Pyruvate transport in via proton symport | H+ [extracellular space] + Pyruvate [extracellular space] <-> H+ [cytosol] + Pyruvate [cytosol] | several | - | - | -
CO2 transporter via diffusion | CO2 [extracellular space] <-> CO2 [cytosol] | several | - | none (spontaneous) | -
D lactate transport via proton symport | H+ [extracellular space] + D-Lactate [extracellular space] <-> H+ [cytosol] + D-Lactate [cytosol] | several | - | glcA [b2975] or lldP [b3603] | -
Ethanol reversible transport via proton symport | Ethanol [extracellular space] + H+ [extracellular space] <-> Ethanol [cytosol] + H+ [cytosol] | several | - | - | -
Formate transport via diffusion | Formate [cytosol] -> Formate [extracellular space] | several | - | focA [b0904] or focB [b2492] | -
Fructose transport via PEP:Pyr PTS (f6p generating) | D-Fructose [extracellular space] + Phosphoenolpyruvate [cytosol] -> D-Fructose 6-phosphate [cytosol] + Pyruvate [cytosol] | several | - | manX [b1817] and manY [b1818] and manZ [b1819] and ptsH [b2415] and ptsI [b2416] | -
Fumarate transport via proton symport (2 H) | Fumarate [extracellular space] + 2 H+ [extracellular space] -> Fumarate [cytosol] + 2 H+ [cytosol] | several | - | dctA [b3528] | -
H2O transport via diffusion | H2O [extracellular space] <-> H2O [cytosol] | several | - | aqpZ [b0875] (can also be spontaneous) | -
Malate transport via proton symport (2 H) | 2 H+ [extracellular space] + L-Malate [extracellular space] -> 2 H+ [cytosol] + L-Malate [cytosol] | several | - | dctA [b3528] | -
Ammonia reversible transport | Ammonium [extracellular space] <-> Ammonium [cytosol] | several | - | amtB [b0451] (can also be spontaneous) | -
O2 transport  diffusion | O2 [extracellular space] <-> O2 [cytosol] | several | - | none (spontaneous) | -
Proline Transport | L-Proline [extracellular space] -> L-Proline [cytosol] | several | - | - | -
Succinate transport via proton symport (2 H) | 2 H+ [extracellular space] + Succinate [extracellular space] -> 2 H+ [cytosol] + Succinate [cytosol] | several | - | dctA [b3528] | -
Succinate transport out via proton antiport | H+ [extracellular space] + Succinate [cytosol] -> H+ [cytosol] + Succinate [extracellular space] | several | - | - | -

Subsystem: Transport, extracellular